Biosynthesis of secondary metabolites - Ustilaginoidea virens (part 1 of 3)
KEGG pathway uvi01110
Organism: Ustilaginoidea virens (Eukaryotes > Fungi > Ascomycetes > Sordariomycetes)
Projected from a reference pathway through KEGG orthologs, so not all of it need apply to this organism.
Only part of this genome's gene assignments is listed here.
Class: Pathway map

[Valine/isoleucine biosynthesis, pyruvate => valine / 2-oxobutanoate => isoleucine (module M00019, complete in this genome)]
(1) Pyruvate <=> (S)-2-Acetolactate. (S)-2-Acetolactate + CO2 <=> 2 Pyruvate (R00226, EC 2.2.1.6). Catalysed by acetolactate synthase I/III small subunit: UV8b_08093 (66068870).
(2) (S)-2-Acetolactate <=> 3-Hydroxy-3-methyl-2-oxobutanoic acid (R05071, EC 1.1.1.86). Catalysed by ketol-acid reductoisomerase: UV8b_07525 (66068302).
(3) 3-Hydroxy-3-methyl-2-oxobutanoic acid <=> (R)-2,3-Dihydroxy-3-methylbutanoate. (R)-2,3-Dihydroxy-3-methylbutanoate + NADP+ <=> 3-Hydroxy-3-methyl-2-oxobutanoic acid + NADPH + H+ (R04440, EC 1.1.1.86). Catalysed by ketol-acid reductoisomerase: UV8b_07525.
Alternative to steps 2-3: (S)-2-Acetolactate => (R)-2,3-Dihydroxy-3-methylbutanoate. (R)-2,3-Dihydroxy-3-methylbutanoate + NADP+ <=> (S)-2-Acetolactate + NADPH + H+ (R04439, EC 1.1.1.86). Catalysed by ketol-acid reductoisomerase: UV8b_07525.
(4) (R)-2,3-Dihydroxy-3-methylbutanoate <=> 3-Methyl-2-oxobutanoic acid. (R)-2,3-Dihydroxy-3-methylbutanoate <=> 3-Methyl-2-oxobutanoic acid + H2O (R04441, EC 4.2.1.9). Catalysed by dihydroxy-acid dehydratase: UV8b_00816 (66061594), UV8b_07821 (66068598).
(5) 3-Methyl-2-oxobutanoic acid <=> L-Valine. L-Valine + 2-Oxoglutarate <=> 3-Methyl-2-oxobutanoic acid + L-Glutamate (R01214, EC 2.6.1.42). Catalysed by branched-chain amino acid aminotransferase: UV8b_05659 (66066436), UV8b_05799 (66066576), UV8b_07650 (66068427).
(6) New starting compound: 2-Oxobutanoate <=> (S)-2-Aceto-2-hydroxybutanoate. Pyruvate + 2-Oxobutanoate <=> (S)-2-Aceto-2-hydroxybutanoate + CO2 (R08648, EC 2.2.1.6). Catalysed by acetolactate synthase I/III small subunit: UV8b_08093.
(7) (S)-2-Aceto-2-hydroxybutanoate <=> (R)-3-Hydroxy-3-methyl-2-oxopentanoate (R05069, EC 1.1.1.86). Catalysed by ketol-acid reductoisomerase: UV8b_07525.
(8) (R)-3-Hydroxy-3-methyl-2-oxopentanoate <=> (R)-2,3-Dihydroxy-3-methylpentanoate. (R)-2,3-Dihydroxy-3-methylpentanoate + NADP+ <=> (R)-3-Hydroxy-3-methyl-2-oxopentanoate + NADPH + H+ (R05068, EC 1.1.1.86). Catalysed by ketol-acid reductoisomerase: UV8b_07525.
(9) (R)-2,3-Dihydroxy-3-methylpentanoate <=> (S)-3-Methyl-2-oxopentanoic acid. (R)-2,3-Dihydroxy-3-methylpentanoate <=> (S)-3-Methyl-2-oxopentanoic acid + H2O (R05070, EC 4.2.1.9). Catalysed by dihydroxy-acid dehydratase: UV8b_00816, UV8b_07821.
(10) (S)-3-Methyl-2-oxopentanoic acid <=> L-Isoleucine. L-Isoleucine + 2-Oxoglutarate <=> (S)-3-Methyl-2-oxopentanoic acid + L-Glutamate (R02199, EC 2.6.1.42). Catalysed by branched-chain amino acid aminotransferase: UV8b_05659, UV8b_05799, UV8b_07650.

[Histidine biosynthesis, PRPP => histidine (module M00026, complete in this genome)]
(1) 5-Phospho-alpha-D-ribose 1-diphosphate <=> 1-(5-Phospho-D-ribosyl)-ATP. 1-(5-Phospho-D-ribosyl)-ATP + Diphosphate <=> ATP + 5-Phospho-alpha-D-ribose 1-diphosphate (R01071, EC 2.4.2.17). Catalysed by ATP phosphoribosyltransferase: UV8b_04878 (66065656).
(2) 1-(5-Phospho-D-ribosyl)-ATP <=> Phosphoribosyl-AMP. 1-(5-Phospho-D-ribosyl)-ATP + H2O <=> Phosphoribosyl-AMP + Diphosphate (R04035, EC 3.6.1.31). Catalysed by phosphoribosyl-ATP pyrophosphohydrolase / phosphoribosyl-AMP cyclohydrolase / histidinol dehydrogenase: UV8b_02182 (66062960).
(3) Phosphoribosyl-AMP <=> 5-(5-Phospho-D-ribosylaminoformimino)-1-(5-phosphoribosyl)-imidazole-4-carboxamide. Phosphoribosyl-AMP + H2O <=> 5-(5-Phospho-D-ribosylaminoformimino)-1-(5-phosphoribosyl)-imidazole-4-carboxamide (R04037, EC 3.5.4.19). Catalysed by phosphoribosyl-ATP pyrophosphohydrolase / phosphoribosyl-AMP cyclohydrolase / histidinol dehydrogenase: UV8b_02182.
(4) 5-(5-Phospho-D-ribosylaminoformimino)-1-(5-phosphoribosyl)-imidazole-4-carboxamide <=> N-(5'-Phospho-D-1'-ribulosylformimino)-5-amino-1-(5''-phospho-D-ribosyl)-4-imidazolecarboxamide. Reaction R04640.
(5) N-(5'-Phospho-D-1'-ribulosylformimino)-5-amino-1-(5''-phospho-D-ribosyl)-4-imidazolecarboxamide <=> D-erythro-1-(Imidazol-4-yl)glycerol 3-phosphate. N-(5'-Phospho-D-1'-ribulosylformimino)-5-amino-1-(5''-phospho-D-ribosyl)-4-imidazolecarboxamide + L-Glutamine <=> D-erythro-1-(Imidazol-4-yl)glycerol 3-phosphate + 1-(5'-Phosphoribosyl)-5-amino-4-imidazolecarboxamide + L-Glutamate (R04558, EC 4.3.2.10). Catalysed by imidazole glycerol-phosphate synthase: UV8b_07467 (66068244).
(6) D-erythro-1-(Imidazol-4-yl)glycerol 3-phosphate <=> 3-(Imidazol-4-yl)-2-oxopropyl phosphate. Reaction R03457.
(7) 3-(Imidazol-4-yl)-2-oxopropyl phosphate <=> L-Histidinol phosphate. L-Histidinol phosphate + 2-Oxoglutarate <=> 3-(Imidazol-4-yl)-2-oxopropyl phosphate + L-Glutamate (R03243, EC 2.6.1.9). Catalysed by histidinol-phosphate aminotransferase: UV8b_06815 (66067592).
(8) L-Histidinol phosphate <=> L-Histidinol. L-Histidinol phosphate + H2O <=> L-Histidinol + Orthophosphate (R03013, EC 3.1.3.15). Catalysed by histidinol-phosphatase (PHP family): UV8b_01035 (66061813).
(9) L-Histidinol <=> L-Histidinal. L-Histidinol + NAD+ <=> L-Histidinal + NADH + H+ (R03012, EC 1.1.1.23). Catalysed by phosphoribosyl-ATP pyrophosphohydrolase / phosphoribosyl-AMP cyclohydrolase / histidinol dehydrogenase: UV8b_02182.
(10) L-Histidinal <=> L-Histidine. L-Histidinal + H2O + NAD+ <=> L-Histidine + NADH + H+ (R01163, EC 1.1.1.23). Catalysed by phosphoribosyl-ATP pyrophosphohydrolase / phosphoribosyl-AMP cyclohydrolase / histidinol dehydrogenase: UV8b_02182.

[Heme biosynthesis, animals and fungi, glycine => heme (module M00868, complete in this genome)]
(1) Glycine <=> 5-Aminolevulinate. Succinyl-CoA + Glycine <=> 5-Aminolevulinate + CoA + CO2 (R00830, EC 2.3.1.37). Catalysed by 5-aminolevulinate synthase: UV8b_02840 (66063618).
(2) 5-Aminolevulinate <=> Porphobilinogen. 2 5-Aminolevulinate <=> Porphobilinogen + 2 H2O (R00036, EC 4.2.1.24). Catalysed by porphobilinogen synthase: UV8b_07309 (66068086).
(3) Porphobilinogen <=> Hydroxymethylbilane. 4 Porphobilinogen + H2O <=> Hydroxymethylbilane + 4 Ammonia (R00084, EC 2.5.1.61). Catalysed by hydroxymethylbilane synthase: UV8b_07088 (66067865).
(4) Hydroxymethylbilane <=> Uroporphyrinogen III. Hydroxymethylbilane <=> Uroporphyrinogen III + H2O (R03165, EC 4.2.1.75). Catalysed by uroporphyrinogen-III synthase: UV8b_03047 (66063825).
(5) Uroporphyrinogen III <=> Coproporphyrinogen III. Uroporphyrinogen III <=> Coproporphyrinogen III + 4 CO2 (R03197, EC 4.1.1.37). Catalysed by uroporphyrinogen decarboxylase: UV8b_04874 (66065652).
(6) Coproporphyrinogen III <=> Protoporphyrinogen IX. Coproporphyrinogen III + Oxygen <=> Protoporphyrinogen IX + 2 CO2 + 2 H2O (R03220, EC 1.3.3.3). Catalysed by coproporphyrinogen III oxidase: UV8b_00452 (66061230).
(7) Protoporphyrinogen IX <=> Protoporphyrin. Protoporphyrinogen IX + 3 Oxygen <=> Protoporphyrin + 3 Hydrogen peroxide (R03222, EC 1.3.3.4). Catalysed by protoporphyrinogen/coproporphyrinogen III oxidase: UV8b_02654 (66063432).
(8) Protoporphyrin <=> Heme. Protoporphyrin + Fe2+ <=> Heme + 2 H+ (R00310, EC 4.98.1.1). Catalysed by protoporphyrin/coproporphyrin ferrochelatase: UV8b_00907 (66061685).

[C5 isoprenoid biosynthesis, mevalonate pathway (module M00095, complete in this genome)]
(1) Acetyl-CoA <=> Acetoacetyl-CoA. 2 Acetyl-CoA <=> CoA + Acetoacetyl-CoA (R00238, EC 2.3.1.16, 2.3.1.9). Catalysed by acetyl-CoA C-acetyltransferase: UV8b_01715 (66062493), UV8b_04449 (66065227); acetyl-CoA acyltransferase 1: UV8b_00621 (66061399), UV8b_05651 (66066428).
(2) Acetoacetyl-CoA + Acetyl-CoA <=> (S)-3-Hydroxy-3-methylglutaryl-CoA. (S)-3-Hydroxy-3-methylglutaryl-CoA + CoA <=> Acetyl-CoA + H2O + Acetoacetyl-CoA (R01978, EC 2.3.3.10). Catalysed by hydroxymethylglutaryl-CoA synthase: UV8b_06192 (66066969).
(3) (S)-3-Hydroxy-3-methylglutaryl-CoA <=> (R)-Mevalonate. (R)-Mevalonate + CoA + 2 NADP+ <=> (S)-3-Hydroxy-3-methylglutaryl-CoA + 2 NADPH + 2 H+ (R02082, EC 1.1.1.34). Catalysed by hydroxymethylglutaryl-CoA reductase (NADPH): UV8b_01664 (66062442).
(4) (R)-Mevalonate <=> (R)-5-Phosphomevalonate. ATP + (R)-Mevalonate <=> ADP + (R)-5-Phosphomevalonate (R02245, EC 2.7.1.36). Catalysed by mevalonate kinase: UV8b_06660 (66067437).
(5) (R)-5-Phosphomevalonate <=> (R)-5-Diphosphomevalonate. ATP + (R)-5-Phosphomevalonate <=> ADP + (R)-5-Diphosphomevalonate (R03245, EC 2.7.4.2). Catalysed by phosphomevalonate kinase: UV8b_04441 (66065219).
(6) (R)-5-Diphosphomevalonate <=> Isopentenyl diphosphate. ATP + (R)-5-Diphosphomevalonate <=> ADP + Orthophosphate + Isopentenyl diphosphate + CO2 (R01121, EC 4.1.1.33). Catalysed by diphosphomevalonate decarboxylase: UV8b_04631 (66065409).
(7) Isopentenyl diphosphate <=> Dimethylallyl diphosphate (R01123, EC 5.3.3.2). Catalysed by isopentenyl-diphosphate Delta-isomerase: UV8b_04419 (66065197).

[Glyoxylate cycle (module M00012, complete in this genome)]
(1) Acetyl-CoA + Oxaloacetate <=> Citrate. Citrate + CoA <=> Acetyl-CoA + H2O + Oxaloacetate (R00351, EC 2.3.3.1). Catalysed by citrate synthase: UV8b_01153 (66061931), UV8b_01308 (66062086).
(2) Citrate <=> cis-Aconitate. Citrate <=> cis-Aconitate + H2O (R01325, EC 4.2.1.3). Catalysed by aconitate hydratase: UV8b_03855 (66064633).
(3) cis-Aconitate <=> Isocitrate. Isocitrate <=> cis-Aconitate + H2O (R01900, EC 4.2.1.3). Catalysed by aconitate hydratase: UV8b_03855.
(4) Isocitrate <=> Glyoxylate. Isocitrate <=> Succinate + Glyoxylate (R00479, EC 4.1.3.1). Catalysed by isocitrate/methylisocitrate lyase: UV8b_01794 (66062572), UV8b_04521 (66065299).
(5) Acetyl-CoA + Glyoxylate <=> (S)-Malate. (S)-Malate + CoA <=> Acetyl-CoA + H2O + Glyoxylate (R00472, EC 2.3.3.9). Catalysed by malate synthase: UV8b_04340 (66065118).
(6) (S)-Malate <=> Oxaloacetate. (S)-Malate + NAD+ <=> Oxaloacetate + NADH + H+ (R00342, EC 1.1.1.37). Catalysed by malate dehydrogenase: UV8b_00602 (66061380), UV8b_06308 (66067085).

[Threonine biosynthesis, aspartate => homoserine => threonine (module M00018, complete in this genome)]
(1) L-Aspartate <=> 4-Phospho-L-aspartate. ATP + L-Aspartate <=> ADP + 4-Phospho-L-aspartate (R00480, EC 2.7.2.4). Catalysed by aspartate kinase: UV8b_03168 (66063946).
(2) 4-Phospho-L-aspartate <=> L-Aspartate 4-semialdehyde. L-Aspartate 4-semialdehyde + Orthophosphate + NADP+ <=> 4-Phospho-L-aspartate + NADPH + H+ (R02291, EC 1.2.1.11). Catalysed by aspartate-semialdehyde dehydrogenase: UV8b_04318 (66065096).
(3) L-Aspartate 4-semialdehyde <=> L-Homoserine. L-Homoserine + NAD+ <=> L-Aspartate 4-semialdehyde + NADH + H+ (R01773, EC 1.1.1.3). Catalysed by homoserine dehydrogenase: UV8b_06216 (66066993). Alternatively: L-Homoserine + NADP+ <=> L-Aspartate 4-semialdehyde + NADPH + H+ (R01775, EC 1.1.1.3). Catalysed by homoserine dehydrogenase: UV8b_06216.
(4) L-Homoserine <=> O-Phospho-L-homoserine. ATP + L-Homoserine <=> ADP + O-Phospho-L-homoserine (R01771, EC 2.7.1.39). Catalysed by homoserine kinase: UV8b_00384 (66061162).
(5) O-Phospho-L-homoserine <=> L-Threonine. O-Phospho-L-homoserine + H2O <=> L-Threonine + Orthophosphate (R01466, EC 4.2.3.1). Catalysed by threonine synthase: UV8b_00739 (66061517).

[Tryptophan biosynthesis, chorismate => tryptophan (module M00023, complete in this genome)]
(1) Chorismate <=> Anthranilate. Chorismate + Ammonia <=> Anthranilate + Pyruvate + H2O (R00985, EC 4.1.3.27). Catalysed by anthranilate synthase component I: UV8b_08086 (66068863); anthranilate synthase / indole-3-glycerol phosphate synthase / phosphoribosylanthranilate isomerase: UV8b_06536 (66067313). Alternatively: Chorismate + L-Glutamine <=> Anthranilate + Pyruvate + L-Glutamate (R00986, EC 4.1.3.27). Catalysed by anthranilate synthase component I: UV8b_08086; anthranilate synthase / indole-3-glycerol phosphate synthase / phosphoribosylanthranilate isomerase: UV8b_06536.
(2) Anthranilate <=> N-(5-Phospho-D-ribosyl)anthranilate. Reaction R01073.
(3) N-(5-Phospho-D-ribosyl)anthranilate <=> 1-(2-Carboxyphenylamino)-1-deoxy-D-ribulose 5-phosphate (R03509, EC 5.3.1.24). Catalysed by anthranilate synthase / indole-3-glycerol phosphate synthase / phosphoribosylanthranilate isomerase: UV8b_06536.
(4) 1-(2-Carboxyphenylamino)-1-deoxy-D-ribulose 5-phosphate <=> Indoleglycerol phosphate. 1-(2-Carboxyphenylamino)-1-deoxy-D-ribulose 5-phosphate <=> Indoleglycerol phosphate + CO2 + H2O (R03508, EC 4.1.1.48). Catalysed by anthranilate synthase / indole-3-glycerol phosphate synthase / phosphoribosylanthranilate isomerase: UV8b_06536.
(5) Indoleglycerol phosphate <=> L-Tryptophan. L-Serine + Indoleglycerol phosphate <=> L-Tryptophan + D-Glyceraldehyde 3-phosphate + H2O (R02722, EC 4.2.1.20). Catalysed by tryptophan synthase: UV8b_00449 (66061227).

[Phenylalanine biosynthesis, chorismate => phenylpyruvate => phenylalanine (module M00024, complete in this genome)]
(1) Chorismate <=> Prephenate (R01715, EC 5.4.99.5). Catalysed by chorismate mutase: UV8b_05811 (66066588).
(2) Prephenate <=> Phenylpyruvate. Prephenate <=> Phenylpyruvate + H2O + CO2 (R01373, EC 4.2.1.51). Catalysed by prephenate dehydratase: UV8b_06459 (66067236).
(3) Phenylpyruvate <=> L-Phenylalanine. L-Phenylalanine + 2-Oxoglutarate <=> Phenylpyruvate + L-Glutamate (R00694, EC 2.6.1.1, 2.6.1.5, 2.6.1.57, 2.6.1.9). Catalysed by histidinol-phosphate aminotransferase: UV8b_06815; aromatic amino acid aminotransferase I / 2-aminoadipate transaminase: UV8b_02651 (66063429); aspartate aminotransferase, cytoplasmic: UV8b_04434 (66065212); aspartate aminotransferase, mitochondrial: UV8b_00446 (66061224).

[C10-C20 isoprenoid biosynthesis, non-plant eukaryotes (module M00367, complete in this genome)]
(1) Dimethylallyl diphosphate + Isopentenyl diphosphate <=> Geranyl diphosphate. Dimethylallyl diphosphate + Isopentenyl diphosphate <=> Diphosphate + Geranyl diphosphate (R01658, EC 2.5.1.1). Catalysed by farnesyl diphosphate synthase: UV8b_06921 (66067698); geranylgeranyl diphosphate synthase, type III: UV8b_07497 (66068274).
(2) Geranyl diphosphate + Isopentenyl diphosphate <=> trans,trans-Farnesyl diphosphate. Geranyl diphosphate + Isopentenyl diphosphate <=> Diphosphate + trans,trans-Farnesyl diphosphate (R02003, EC 2.5.1.10). Catalysed by farnesyl diphosphate synthase: UV8b_06921; geranylgeranyl diphosphate synthase, type III: UV8b_07497.
(3) trans,trans-Farnesyl diphosphate + Isopentenyl diphosphate <=> Geranylgeranyl diphosphate. trans,trans-Farnesyl diphosphate + Isopentenyl diphosphate <=> Diphosphate + Geranylgeranyl diphosphate (R02061, EC 2.5.1.29). Catalysed by geranylgeranyl diphosphate synthase, type III: UV8b_07497.

[Leucine biosynthesis, 2-oxoisovalerate => 2-oxoisocaproate (module M00432, complete in this genome)]
(1) 3-Methyl-2-oxobutanoic acid + Acetyl-CoA <=> alpha-Isopropylmalate. alpha-Isopropylmalate + CoA <=> Acetyl-CoA + 3-Methyl-2-oxobutanoic acid + H2O (R01213, EC 2.3.3.13). Catalysed by 2-isopropylmalate synthase: UV8b_02277 (66063055).
(2) alpha-Isopropylmalate <=> (2R,3S)-3-Isopropylmalate. Reaction R03968 then R04001.
(3) (2R,3S)-3-Isopropylmalate => 4-Methyl-2-oxopentanoate. (2R,3S)-3-Isopropylmalate + NAD+ <=> (2S)-2-Isopropyl-3-oxosuccinate + NADH + H+ (R04426, EC 1.1.1.85). Catalysed by 3-isopropylmalate dehydrogenase: UV8b_03535 (66064313). Then: 4-Methyl-2-oxopentanoate + CO2 <=> (2S)-2-Isopropyl-3-oxosuccinate (R01652). Non-enzymatic.

[Ferricrocin biosynthesis, ornithine => ferricrocin (module M01070, complete in this genome)]
(1) L-Ornithine => N5-Hydroxy-L-ornithine. L-Ornithine + NADPH + H+ + Oxygen <=> N5-Hydroxy-L-ornithine + NADP+ + H2O (R10789, EC 1.14.13.195, 1.14.13.196). Catalysed by L-ornithine N5-monooxygenase: UV8b_05294 (66066072).
(2) N5-Hydroxy-L-ornithine => N5-Acetyl-N5-hydroxy-L-ornithine. N5-Hydroxy-L-ornithine + Acetyl-CoA <=> N5-Acetyl-N5-hydroxy-L-ornithine + CoA (R13749, EC 2.3.1.-). Catalysed by N5-hydroxyornithine acetyltransferase: UV8b_04677 (66065455).
(3) N5-Acetyl-N5-hydroxy-L-ornithine => Ferricrocin. 3 N5-Acetyl-N5-hydroxy-L-ornithine + 2 Glycine + L-Serine <=> Ferricrocin (R13750). Catalysed by ferricrocin synthase: UV8b_05295 (66066073).

[Ergocalciferol biosynthesis, FPP => ergosterol/ergocalciferol (module M00102, partly present)]
(1) trans,trans-Farnesyl diphosphate <=> Presqualene diphosphate. 2 trans,trans-Farnesyl diphosphate <=> Diphosphate + Presqualene diphosphate (R00702, EC 2.5.1.21). Catalysed by farnesyl-diphosphate farnesyltransferase: UV8b_01680 (66062458).
(2) Presqualene diphosphate <=> Squalene. Presqualene diphosphate + NADPH + H+ <=> Diphosphate + Squalene + NADP+ (R02872, EC 2.5.1.21). Catalysed by farnesyl-diphosphate farnesyltransferase: UV8b_01680.
(3) Squalene <=> (S)-2,3-Epoxysqualene. Squalene + Oxygen + [Reduced NADPH---hemoprotein reductase] <=> (S)-2,3-Epoxysqualene + [Oxidized NADPH---hemoprotein reductase] + H2O (R02874, EC 1.14.14.17). Catalysed by squalene monooxygenase: UV8b_01548 (66062326).
(4) (S)-2,3-Epoxysqualene <=> Lanosterol (R03199, EC 5.4.99.7). Catalysed by lanosterol synthase: UV8b_06632 (66067409).
(5) Lanosterol <=> 4,4-Dimethyl-5alpha-cholesta-8,14,24-trien-3beta-ol. Lanosterol + 3 [Reduced NADPH---hemoprotein reductase] + 3 Oxygen <=> 4,4-Dimethyl-5alpha-cholesta-8,14,24-trien-3beta-ol + Formate + 3 [Oxidized NADPH---hemoprotein reductase] + 4 H2O (R05640, EC 1.14.14.154). Catalysed by sterol 14alpha-demethylase: UV8b_02646 (66063424).
(6) 4,4-Dimethyl-5alpha-cholesta-8,14,24-trien-3beta-ol <=> 14-Demethyllanosterol. 14-Demethyllanosterol + NADP+ <=> 4,4-Dimethyl-5alpha-cholesta-8,14,24-trien-3beta-ol + NADPH + H+ (R05639, EC 1.3.1.70). Catalysed by Delta14-sterol reductase: UV8b_03442 (66064220).
(7) 14-Demethyllanosterol <=> 4alpha-Methylzymosterol-4-carboxylate. 14-Demethyllanosterol + 6 Ferrocytochrome b5 + 3 Oxygen + 6 H+ <=> 4alpha-Methylzymosterol-4-carboxylate + 6 Ferricytochrome b5 + 4 H2O (R07509, EC 1.14.18.9). Catalysed by methylsterol monooxygenase: UV8b_06799 (66067576).
(8) 4alpha-Methylzymosterol-4-carboxylate <=> 3-Keto-4-methylzymosterol. 4alpha-Methylzymosterol-4-carboxylate + NADP+ <=> 3-Keto-4-methylzymosterol + NADPH + H+ + CO2 (R07494, EC 1.1.1.170). Catalysed by sterol-4alpha-carboxylate 3-dehydrogenase (decarboxylating): UV8b_02437 (66063215).
(9) 3-Keto-4-methylzymosterol <=> 4alpha-Methylzymosterol. 3-Keto-4-methylzymosterol + NADPH + H+ <=> 4alpha-Methylzymosterol + NADP+ (R07495, EC 1.1.1.270). Catalysed by 3-keto steroid reductase: UV8b_05639 (66066416).
(10) 4alpha-Methylzymosterol <=> 4alpha-Carboxy-5alpha-cholesta-8,24-dien-3beta-ol. 4alpha-Methylzymosterol + 6 Ferrocytochrome b5 + 3 Oxygen + 6 H+ <=> 4alpha-Carboxy-5alpha-cholesta-8,24-dien-3beta-ol + 6 Ferricytochrome b5 + 4 H2O (R12403, EC 1.14.18.9). Catalysed by methylsterol monooxygenase: UV8b_06799.
(11) 4alpha-Carboxy-5alpha-cholesta-8,24-dien-3beta-ol <=> Zymosterone. 4alpha-Carboxy-5alpha-cholesta-8,24-dien-3beta-ol + NADP+ <=> Zymosterone + NADPH + H+ + CO2 (R12404, EC 1.1.1.170). Catalysed by sterol-4alpha-carboxylate 3-dehydrogenase (decarboxylating): UV8b_02437.
(12) Zymosterone <=> Zymosterol. Zymosterone + NADPH + H+ <=> Zymosterol + NADP+ (R12405, EC 1.1.1.270). Catalysed by 3-keto steroid reductase: UV8b_05639.
(13) Zymosterol <=> Fecosterol. S-Adenosyl-L-methionine + Zymosterol <=> S-Adenosyl-L-homocysteine + Fecosterol (R04427, EC 2.1.1.41). Catalysed by sterol 24-C-methyltransferase: UV8b_05554 (66066331).
(14) Fecosterol => Episterol. Reaction R07497.
(15) Episterol <=> 5-Dehydroepisterol. Episterol + 2 Ferrocytochrome b5 + Oxygen + 2 H+ <=> 5-Dehydroepisterol + 2 Ferricytochrome b5 + 2 H2O (R07491, EC 1.14.19.20). Catalysed by Delta7-sterol 5-desaturase: UV8b_06311 (66067088), UV8b_08216 (66068993).
(16) 5-Dehydroepisterol <=> Ergosta-5,7,22,24(28)-tetraen-3beta-ol. 5-Dehydroepisterol + NADPH + H+ + Oxygen <=> Ergosta-5,7,22,24(28)-tetraen-3beta-ol + NADP+ + 2 H2O (R07506, EC 1.14.19.41). Catalysed by sterol 22-desaturase: UV8b_00943 (66061721).
(17) Ergosta-5,7,22,24(28)-tetraen-3beta-ol <=> Ergosterol. Ergosterol + NADP+ <=> Ergosta-5,7,22,24(28)-tetraen-3beta-ol + NADPH + H+ (R05641, EC 1.3.1.71). Catalysed by Delta24(24(1))-sterol reductase: UV8b_07747 (66068524).
(18) Ergosterol => Vitamin D2. Ergosterol + hn <=> Vitamin D2 (R03677). Non-enzymatic.

[Riboflavin biosynthesis, plants and bacteria, GTP => riboflavin/FMN/FAD (module M00125, partly present)]
(1) GTP <=> 2,5-Diamino-6-(5-phospho-D-ribosylamino)pyrimidin-4(3H)-one. GTP + 4 H2O <=> Formate + 2,5-Diamino-6-(5-phospho-D-ribosylamino)pyrimidin-4(3H)-one + 2 Orthophosphate (R00425, EC 3.5.4.25). Catalysed by GTP cyclohydrolase II: UV8b_07671 (66068448).
(2) 2,5-Diamino-6-(5-phospho-D-ribosylamino)pyrimidin-4(3H)-one <=> 5-Amino-6-(5'-phosphoribosylamino)uracil. Reaction R03459.
(3) 5-Amino-6-(5'-phosphoribosylamino)uracil <=> 5-Amino-6-(5'-phospho-D-ribitylamino)uracil. Reaction R03458.
(4) 5-Amino-6-(5'-phospho-D-ribitylamino)uracil <=> 5-Amino-6-(1-D-ribitylamino)uracil. Reaction R07280.
(5) New starting compound: D-Ribulose 5-phosphate <=> L-3,4-Dihydroxybutan-2-one 4-phosphate. D-Ribulose 5-phosphate <=> L-3,4-Dihydroxybutan-2-one 4-phosphate + Formate (R07281, EC 4.1.99.12). Catalysed by 3,4-dihydroxy 2-butanone 4-phosphate synthase: UV8b_00497 (66061275).
(6) 5-Amino-6-(1-D-ribitylamino)uracil + L-3,4-Dihydroxybutan-2-one 4-phosphate <=> 6,7-Dimethyl-8-(D-ribityl)lumazine. 5-Amino-6-(1-D-ribitylamino)uracil + L-3,4-Dihydroxybutan-2-one 4-phosphate <=> 6,7-Dimethyl-8-(D-ribityl)lumazine + 2 H2O + Orthophosphate (R04457, EC 2.5.1.78). Catalysed by 6,7-dimethyl-8-ribityllumazine synthase: UV8b_02398 (66063176).
(7) 6,7-Dimethyl-8-(D-ribityl)lumazine <=> Riboflavin. 2 6,7-Dimethyl-8-(D-ribityl)lumazine <=> Riboflavin + 5-Amino-6-(1-D-ribitylamino)uracil (R00066, EC 2.5.1.9). Catalysed by riboflavin synthase: UV8b_02368 (66063146).
(8) Riboflavin <=> FMN. ATP + Riboflavin <=> ADP + FMN (R00549, EC 2.7.1.26). Catalysed by riboflavin kinase: UV8b_05364 (66066141).
(9) FMN <=> FAD. ATP + FMN <=> Diphosphate + FAD (R00161, EC 2.7.7.2). Catalysed by FAD synthetase: UV8b_06269 (66067046).

[Photorespiration (module M00532, partly present)]
(1) D-Ribulose 1,5-bisphosphate <=> 2-Phosphoglycolate + 3-Phospho-D-glycerate. Reaction R03140.
(2) 2-Phosphoglycolate <=> Glycolate. Reaction R01334.
(3) Glycolate + Oxygen <=> Glyoxylate + Hydrogen peroxide. Reaction R00475.
(4) Hydrogen peroxide <=> Oxygen. 2 Hydrogen peroxide <=> Oxygen + 2 H2O (R00009, EC 1.11.1.6). Catalysed by catalase: UV8b_02807 (66063585), UV8b_07184 (66067961).
(5) From the product of step 3: Glyoxylate + L-Glutamate <=> 2-Oxoglutarate + Glycine. Glycine + 2-Oxoglutarate <=> Glyoxylate + L-Glutamate (R00372, EC 2.6.1.44). Catalysed by alanine-glyoxylate transaminase / serine-glyoxylate transaminase / serine-pyruvate transaminase: UV8b_00770 (66061548).
Alternative to step 5: Glyoxylate => Glycine. L-Alanine + Glyoxylate <=> Pyruvate + Glycine (R00369, EC 2.6.1.44). Catalysed by alanine-glyoxylate transaminase / serine-glyoxylate transaminase / serine-pyruvate transaminase: UV8b_00770.
(6) Glycine <=> L-Serine. 5,10-Methylenetetrahydrofolate + Glycine + H2O <=> Tetrahydrofolate + L-Serine (R00945, EC 2.1.2.1). Catalysed by glycine hydroxymethyltransferase: UV8b_04693 (66065471), UV8b_05432 (66066209).
(7) L-Serine + Glyoxylate <=> Hydroxypyruvate + Glycine (R00588, EC 2.6.1.45). Catalysed by alanine-glyoxylate transaminase / serine-glyoxylate transaminase / serine-pyruvate transaminase: UV8b_00770.
(8) Hydroxypyruvate <=> D-Glycerate. Reaction R01388 or R01392.
(9) D-Glycerate <=> 3-Phospho-D-glycerate. ATP + D-Glycerate <=> ADP + 3-Phospho-D-glycerate (R01514, EC 2.7.1.31). Catalysed by D-glycerate 3-kinase: UV8b_04238 (66065016).
(10) From the product of step 7: Glycine <=> Ammonia. Glycine + Tetrahydrofolate + NAD+ <=> 5,10-Methylenetetrahydrofolate + Ammonia + CO2 + NADH + H+ (R01221, EC 1.4.1.27). Catalysed by glycine cleavage system P protein (glycine dehydrogenase): UV8b_02257 (66063035); dihydrolipoyl dehydrogenase: UV8b_03058 (66063836); glycine cleavage system T protein (aminomethyltransferase): UV8b_02385 (66063163); glycine cleavage system H protein: UV8b_07087 (66067864).

[Siroheme biosynthesis, glutamyl-tRNA => siroheme (module M00846, partly present)]
(1) L-Glutamyl-tRNA(Glu) <=> (S)-4-Amino-5-oxopentanoate. Reaction R04109.
(2) (S)-4-Amino-5-oxopentanoate <=> 5-Aminolevulinate. Reaction R02272.
(3) 5-Aminolevulinate <=> Porphobilinogen. Reaction R00036 (UV8b_07309), as in step 2 of module M00868.
(4) Porphobilinogen <=> Hydroxymethylbilane. Reaction R00084 (UV8b_07088), as in step 3 of module M00868.
(5) Hydroxymethylbilane <=> Uroporphyrinogen III. Reaction R03165 (UV8b_03047), as in step 4 of module M00868.
(6) Uroporphyrinogen III <=> Precorrin 2. 2 S-Adenosyl-L-methionine + Uroporphyrinogen III <=> 2 S-Adenosyl-L-homocysteine + Precorrin 2 (R03194, EC 2.1.1.107). Catalysed by uroporphyrin-III C-methyltransferase: UV8b_02305 (66063083).
(7) Precorrin 2 <=> Sirohydrochlorin. Precorrin 2 + NAD+ <=> Sirohydrochlorin + NADH + H+ (R03947, EC 1.3.1.76). Catalysed by precorrin-2 dehydrogenase / sirohydrochlorin ferrochelatase: UV8b_00242 (66061020).
(8) Sirohydrochlorin <=> Siroheme. Siroheme + 2 H+ <=> Fe2+ + Sirohydrochlorin (R02864, EC 4.99.1.4). Catalysed by precorrin-2 dehydrogenase / sirohydrochlorin ferrochelatase: UV8b_00242.

[Pantothenate biosynthesis, valine/L-aspartate => pantothenate (module M00119, partly present)]
(1) L-Valine <=> 3-Methyl-2-oxobutanoic acid. Reaction R01214 (UV8b_05659, UV8b_05799, UV8b_07650), as in step 5 of module M00019.
(2) 3-Methyl-2-oxobutanoic acid <=> 2-Dehydropantoate. 5,10-Methylenetetrahydrofolate + 3-Methyl-2-oxobutanoic acid + H2O <=> Tetrahydrofolate + 2-Dehydropantoate (R01226, EC 2.1.2.11). Catalysed by 3-methyl-2-oxobutanoate hydroxymethyltransferase: UV8b_06237 (66067014).
(3) 2-Dehydropantoate <=> (R)-Pantoate. (R)-Pantoate + NADP+ <=> 2-Dehydropantoate + NADPH + H+ (R02472, EC 1.1.1.169). Catalysed by 2-dehydropantoate 2-reductase: UV8b_06274 (66067051).
(4) New starting compound: L-Aspartate <=> beta-Alanine. L-Aspartate <=> beta-Alanine + CO2 (R00489, EC 4.1.1.15). Catalysed by glutamate decarboxylase: UV8b_05401 (66066178), UV8b_06120 (66066897).
(5) (R)-Pantoate + beta-Alanine <=> Pantothenate. ATP + (R)-Pantoate + beta-Alanine <=> AMP + Diphosphate + Pantothenate (R02473, EC 6.3.2.1). Catalysed by pantoate--beta-alanine ligase: UV8b_00215 (66060993).

[Ornithine-ammonia cycle (module M00978, partly present)]
(1) Ammonia <=> L-Glutamine. ATP + L-Glutamate + Ammonia <=> ADP + Orthophosphate + L-Glutamine (R00253, EC 6.3.1.2). Catalysed by glutamine synthetase: UV8b_01796 (66062574), UV8b_04548 (66065326).
(2) L-Glutamine <=> Carbamoyl phosphate. 2 ATP + L-Glutamine + HCO3- + H2O <=> 2 ADP + Orthophosphate + L-Glutamate + Carbamoyl phosphate (R00575, EC 6.3.5.5). Catalysed by carbamoyl-phosphate synthase large subunit: UV8b_02450 (66063228); carbamoyl-phosphate synthase small subunit: UV8b_04923 (66065701); carbamoyl-phosphate synthase / aspartate carbamoyltransferase: UV8b_06817 (66067594).
(3) Carbamoyl phosphate <=> L-Citrulline. Carbamoyl phosphate + L-Ornithine <=> Orthophosphate + L-Citrulline (R01398, EC 2.1.3.3). Catalysed by ornithine carbamoyltransferase: UV8b_08094 (66068871).
(4) L-Citrulline <=> N-(L-Arginino)succinate. ATP + L-Citrulline + L-Aspartate <=> AMP + Diphosphate + N-(L-Arginino)succinate (R01954, EC 6.3.4.5). Catalysed by argininosuccinate synthase: UV8b_04568 (66065346).
(5) N-(L-Arginino)succinate <=> L-Arginine. N-(L-Arginino)succinate <=> Fumarate + L-Arginine (R01086, EC 4.3.2.1). Catalysed by argininosuccinate lyase: UV8b_07269 (66068046).
(6) L-Arginine <=> CO2 + Ammonia. Reaction R13308.

[Fusarinine C biosynthesis, ornithine => fusarinine C (module M01071, partly present)]
(1) (R)-Mevalonate <=> Mevalonyl-CoA (R13751). Catalysed by mevalonyl-CoA ligase: UV8b_05078 (66065856).
(2) Mevalonyl-CoA => Anhydromevalonyl-CoA. Reaction R13752.
(3) New starting compound: L-Ornithine => N5-Hydroxy-L-ornithine. L-Ornithine + NADH + H+ + Oxygen <=> N5-Hydroxy-L-ornithine + NAD+ + H2O (R10790, EC 1.14.13.196). Catalysed by L-ornithine N5-monooxygenase: UV8b_05294. Alternatively: Reaction R10789 (UV8b_05294), as in step 1 of module M01070.
